KBase model GCF_001484935.1: Reactions with no subsystem (part 1 of 2)
Organism: Acinetobacter johnsonii XBB1
217 reactions and 185 genes.

reaction | equation | compartment | EC | gene rule | PMID
rxn10298_c0: palmitoyl-lipoteichoic acid synthesis (n=24), linked, glucose substituted | 24 UDP-glucose + Palmitoyllipoteichoic acid (n=24), linked, unsubstituted <-> 24 UDP + Palmitoyllipoteichoic acid (n=24), linked, glucose substituted | cytosol | 2.4.1.52 | RZ95_RS16535 | -
rxn05250_c0: FACOAL160(ISO) | ATP + CoA + fa6 -> PPi + AMP + fa6coa | cytosol | 6.2.1.3 | RZ95_RS05495 and RZ95_RS15995 and RZ95_RS14880 | -
rxn10219_c0: isohexadecanoyl-1-acylglycerol-3-phosphate O-acyltransferase | fa6coa + 1-isohexadecanoyl-sn-glycerol 3-phosphate -> CoA + H+ + 1,2-diisohexadecanoyl-sn-glycerol 3-phosphate | cytosol | 2.3.1.51 | RZ95_RS12420 and RZ95_RS03175 | -
rxn10225_c0: isohexadecanoyl-phosphatidate cytidylyltransferase | CTP + 1,2-diisohexadecanoyl-sn-glycerol 3-phosphate <-> PPi + H+ + CDP-1,2-diisohexadecanoylglycerol | cytosol | 2.7.7.41 | RZ95_RS06335 | -
rxn10231_c0: isohexadecanoyl-CDPdiacylglycerol-serine O-phosphatidyltransferase | L-Serine + CDP-1,2-diisohexadecanoylglycerol -> CMP + 2 H+ + Diisohexadecanoylphosphatidylserine | cytosol | 2.7.8.8 | RZ95_RS02320 | -
rxn10237_c0: isohexadecanoyl-phosphatidylserine decarboxylase | 2 H+ + Diisohexadecanoylphosphatidylserine <-> CO2 + Diisohexadecanoylphosphatidylethanolamine | cytosol | 4.1.1.65 | RZ95_RS00440 | -
rxn10264_c0: isohexadecanoyl-CDPdiacylglycerol:sn-glycerol-3-phosphate 3-phosphatidyltransferase | Glycerol-3-phosphate + CDP-1,2-diisohexadecanoylglycerol <-> CMP + Diisohexadecanoylphosphatidylglycerophosphate | cytosol | 2.7.8.5 | RZ95_RS15375 | -
rxn10270_c0: isohexadecanoyl-Phosphatidylglycerophosphate phosphohydrolase | H2O + Diisohexadecanoylphosphatidylglycerophosphate -> Phosphate + H+ + Diisohexadecanoylphosphatidylglycerol | cytosol | 3.1.3.27 | RZ95_RS16470 | -
rxn10342_c0: isohexadecanoyl-cardiolipin synthase | 2 Diisohexadecanoylphosphatidylglycerol <-> Glycerol + Isohexadecanoylcardiolipin (B. subtilis) | cytosol | - | RZ95_RS09090 and RZ95_RS03180 | -
rxn10336_c0: stearoyl-cardiolipin synthase | 2 Phosphatidylglycerol dioctadecanoyl <-> Glycerol + Stearoylcardiolipin (B. subtilis) | cytosol | - | RZ95_RS09090 and RZ95_RS03180 | -
rxn10337_c0: isoheptadecanoyl-cardiolipin synthase | 2 Diisoheptadecanoylphosphatidylglycerol <-> Glycerol + Isoheptadecanoylcardiolipin (B. subtilis) | cytosol | - | RZ95_RS09090 and RZ95_RS03180 | -
rxn10338_c0: anteisoheptadecanoyl-cardiolipin synthase | 2 Dianteisoheptadecanoylphosphatidylglycerol <-> Glycerol + Anteisoheptadecanoylcardiolipin (B. subtilis) | cytosol | - | RZ95_RS09090 and RZ95_RS03180 | -
rxn10335_c0: myristoyl-cardiolipin synthase | 2 Phosphatidylglycerol ditetradecanoyl <-> Glycerol + Myristoylcardiolipin (B. subtilis) | cytosol | - | RZ95_RS09090 and RZ95_RS03180 | -
rxn10340_c0: isopentadecanoyl-cardiolipin synthase | 2 Diisopentadecanoylphosphatidylglycerol <-> Glycerol + Isopentadecanoylcardiolipin (B. subtilis) | cytosol | - | RZ95_RS09090 and RZ95_RS03180 | -
rxn10334_c0: palmitoyl-cardiolipin synthase | 2 Phosphatidylglycerol dihexadecanoyl <-> Glycerol + Palmitoylcardiolipin (B. subtilis) | cytosol | - | RZ95_RS09090 and RZ95_RS03180 | -
rxn10339_c0: isotetradecanoyl-cardiolipin synthase | 2 Diisotetradecanoylphosphatidylglycerol <-> Glycerol + Isotetradecanoylcardiolipin (B. subtilis) | cytosol | - | RZ95_RS09090 and RZ95_RS03180 | -
rxn10341_c0: anteisopentadecanoyl-cardiolipin synthase | 2 Dianteisopentadecanoylphosphatidylglycerol <-> Glycerol + Anteisopentadecanoylcardiolipin (B. subtilis) | cytosol | - | RZ95_RS09090 and RZ95_RS03180 | -
bio1_biomass: GramNegativeBiomass auto biomass | 35.5403 H2O + 40.1102 ATP + 0.00309647 NAD + 0.00309647 NADP + 0.00309647 CoA + 0.00309647 FAD + 0.00309647 Pyridoxal phosphate + 0.00309647 S-Adenosyl-L-methionine + 0.219088 L-Glutamate + 0.00309647 Heme + 0.00309647 Mn2+ + 0.50987 Glycine + 0.00309647 Zn2+ + 0.427934 L-Alanine + 0.135407 GTP + 0.285438 L-Lysine + 0.200831 L-Aspartate + 0.00309647 GSH + 0.00309647 Sulfate + 0.246697 L-Arginine + 0.0841036 CTP + 0.219088 L-Glutamine + 0.179456 L-Serine + 0.00309647 TPP + 0.00309647 Cu2+ + 0.127801 L-Methionine + 0.0908319 UTP + 0.00309647 Ca2+ + 0.0472019 L-Tryptophan + 0.154519 L-Phenylalanine + 0.120677 L-Tyrosine + 0.0761465 L-Cysteine + 0.00309647 Tetrahydrofolate + 0.00309647 Cl- + 0.375389 L-Leucine + 0.0188741 dATP + 0.00309647 Putrescine + 0.0792636 L-Histidine + 0.184355 L-Proline + 0.200831 L-Asparagine + 0.00309647 Co2+ + 0.352233 L-Valine + 0.211073 L-Threonine + 0.00309647 Calomide + 0.00309647 10-Formyltetrahydrofolate + 0.00309647 K+ + 0.00309647 Riboflavin + 0.0131702 dGTP + 0.00309647 Mg + 0.00309647 Spermidine + 0.241799 L-Isoleucine + 0.00309647 5-Methyltetrahydrofolate + 0.0131702 dCTP + 0.0188741 TTP + 0.00309647 Siroheme + 0.0250106 Bactoprenyl diphosphate + 0.00309647 Fe2+ + 0.00309647 fe3 + 0.00309647 ACP + 0.00309647 2-Demethylmenaquinone 8 + 0.0250106 core oligosaccharide lipid A + 0.00309647 Menaquinone 8 + 0.010648 phosphatidylethanolamine dioctadecanoyl + 0.010648 Phosphatidylglycerol dioctadecanoyl + 0.00309647 Ubiquinone-8 + 0.0250106 Peptidoglycan polymer (n subunits) + 0.010648 Diisoheptadecanoylphosphatidylethanolamine + 0.010648 Dianteisoheptadecanoylphosphatidylethanolamine + 0.010648 Diisoheptadecanoylphosphatidylglycerol + 0.010648 Dianteisoheptadecanoylphosphatidylglycerol + 0.010648 Stearoylcardiolipin (B. subtilis) + 0.010648 Isoheptadecanoylcardiolipin (B. subtilis) + 0.010648 Anteisoheptadecanoylcardiolipin (B. subtilis) + Protein biosynthesis + DNA replication + RNA transcription -> 40 ADP + 39.9969 Phosphate + 0.484607 PPi + 40 H+ + 0.00309647 Dimethylbenzimidazole + 0.00309647 Cobinamide + Biomass + 0.00309647 apo-ACP + 0.0250106 Peptidoglycan polymer (n-1 subunits) | cytosol | - | - | -
rxn10199_c0: Peptidoglycan subunit synthesis | Undecaprenyl-diphospho-N-acetylmuramoyl--N-acetylglucosamine-L-ala-D-glu-meso-2-6-diaminopimeloyl-D-ala-D-ala + Peptidoglycan polymer (n-1 subunits) <-> Bactoprenyl diphosphate + Peptidoglycan polymer (n subunits) | cytosol | - | RZ95_RS05190 | -
rxn10258_c0: isohexadecanoyl-Diacylglycerol kinase | ATP + 1,2-Diisohexadecanoyl-sn-glycerol <-> ADP + 1,2-diisohexadecanoyl-sn-glycerol 3-phosphate | cytosol | 2.7.1.107 | RZ95_RS04460 | -
rxn10210_c0: isohexadecanoyl-glycerol-3-phosphate O-acyltransferase | Glycerol-3-phosphate + fa6coa -> CoA + 1-isohexadecanoyl-sn-glycerol 3-phosphate | cytosol | 2.3.1.15 | RZ95_RS01925 | -
rxn05456_c0: 14-methyl-pentadecanoyl-ACP:[acyl-carrier-protein] transferase | CoA + 2 H+ + 14-methyl-pentadecanoyl-ACP <-> fa6coa + ACP | cytosol | 2.3.1.0 | RZ95_RS03690 | -
rxn05457_c0: [Acyl-carrier-protein] acetyltransferase | CoA + Myristoyl-ACP <-> Myristoyl-CoA + ACP | cytosol | - | RZ95_RS03690 | -
rxn10203_c0: myristoyl-glycerol-3-phosphate O-acyltransferase | Glycerol-3-phosphate + Myristoyl-CoA -> CoA + 1-tetradecanoyl-sn-glycerol 3-phosphate | cytosol | 2.3.1.15 | RZ95_RS01925 | -
rxn10212_c0: myristoyl-1-acylglycerol-3-phosphate O-acyltransferase | H+ + Myristoyl-CoA + 1-tetradecanoyl-sn-glycerol 3-phosphate -> CoA + 1,2-ditetradecanoyl-sn-glycerol 3-phosphate | cytosol | 2.3.1.51 | RZ95_RS12420 and RZ95_RS03175 | -
rxn05459_c0: stearyl-ACP:[acyl-carrier-protein] transferase | CoA + H+ + Octodecanoyl-ACP <-> strcoa + ACP | cytosol | 2.3.1.3 | RZ95_RS03690 | -
rxn10213_c0: stearoyl-1-acylglycerol-3-phosphate O-acyltransferase | H+ + strcoa + 1-octadecanoyl-sn-glycerol 3-phosphate -> CoA + 1,2-dioctadecanoyl-sn-glycerol 3-phosphate | cytosol | 2.3.1.51 | RZ95_RS12420 and RZ95_RS03175 | -
rxn05453_c0: 13-methyl-tetra-decanoyl-ACP:[acyl-carrier-protein] transferase | CoA + 2 H+ + 13-methyl-tetra-decanoyl-ACP <-> fa3coa + ACP | cytosol | 2.3.1.0 | RZ95_RS03690 | -
rxn10208_c0: isopentadecanoyl-glycerol-3-phosphate O-acyltransferase | Glycerol-3-phosphate + fa3coa -> CoA + 1-isopentadecanoyl-sn-glycerol 3-phosphate | cytosol | 2.3.1.15 | RZ95_RS01925 | -
rxn10217_c0: isopentadecanoyl-1-acylglycerol-3-phosphate O-acyltransferase | fa3coa + 1-isopentadecanoyl-sn-glycerol 3-phosphate -> CoA + H+ + 1,2-diisopentadecanoyl-sn-glycerol 3-phosphate | cytosol | 2.3.1.51 | RZ95_RS12420 and RZ95_RS03175 | -
rxn10256_c0: isopentadecanoyl-Diacylglycerol kinase | ATP + 1,2-Diisopentadecanoyl-sn-glycerol <-> ADP + 1,2-diisopentadecanoyl-sn-glycerol 3-phosphate | cytosol | 2.7.1.107 | RZ95_RS04460 | -
rxn10223_c0: isopentadecanoyl-phosphatidate cytidylyltransferase | CTP + 1,2-diisopentadecanoyl-sn-glycerol 3-phosphate <-> PPi + H+ + CDP-1,2-diisopentadecanoylglycerol | cytosol | 2.7.7.41 | RZ95_RS06335 | -
rxn10262_c0: isopentadecanoyl-CDPdiacylglycerol:sn-glycerol-3-phosphate 3-phosphatidyltransferase | Glycerol-3-phosphate + CDP-1,2-diisopentadecanoylglycerol <-> CMP + Diisopentadecanoylphosphatidylglycerophosphate | cytosol | 2.7.8.5 | RZ95_RS15375 | -
rxn10268_c0: isopentadecanoyl-Phosphatidylglycerophosphate phosphohydrolase | H2O + Diisopentadecanoylphosphatidylglycerophosphate -> Phosphate + H+ + Diisopentadecanoylphosphatidylglycerol | cytosol | 3.1.3.27 | RZ95_RS16470 | -
rxn10229_c0: isopentadecanoyl-CDPdiacylglycerol-serine O-phosphatidyltransferase | L-Serine + CDP-1,2-diisopentadecanoylglycerol -> CMP + 2 H+ + Diisopentadecanoylphosphatidylserine | cytosol | 2.7.8.8 | RZ95_RS02320 | -
rxn10235_c0: isopentadecanoyl-phosphatidylserine decarboxylase | 2 H+ + Diisopentadecanoylphosphatidylserine <-> CO2 + Diisopentadecanoylphosphatidylethanolamine | cytosol | 4.1.1.65 | RZ95_RS00440 | -
rxn05358_c0: 2-methylbutanoyl-CoA:[acyl-carrier-protein] transferase | 2-Methylbutyryl-CoA + ACP <-> CoA + H+ + 2-methylbutyryl-ACP | cytosol | 2.3.1.0 | RZ95_RS03690 | -
rxn05359_c0: 4-methyl-3-oxo-hexanoyl-ACP:malonyl-[acyl-carrier-protein] C-acyltransferase (decarboxylating) | Malonyl-acyl-carrierprotein- + 2-methylbutyryl-ACP -> CO2 + ACP + 4-methyl-3-oxo-hexanoyl-ACP | cytosol | 2.3.1.0 | RZ95_RS05730 | -
rxn05408_c0: 2-methylpropionyl-CoA:[acyl-carrier-protein] transferase | Isobutyryl-CoA + ACP <-> CoA + H+ + isobutyryl-ACP | cytosol | 2.3.1.0 | RZ95_RS03690 | -
rxn05409_c0: 2-methylpropionyl-ACP:malonyl-[acyl-carrier-protein] C-acyltransferase (decarboxylating) | Malonyl-acyl-carrierprotein- + isobutyryl-ACP -> CO2 + ACP + 4-methyl-3-oxo-pentanoyl-ACP | cytosol | 2.3.1.0 | RZ95_RS05730 | -
rxn05452_c0: 14-methyl-hexa-decanoyl-ACP:[acyl-carrier-protein] transferase | CoA + 2 H+ + 14-methyl-hexa-decanoyl-ACP <-> fa12coa + ACP | cytosol | 2.3.1.0 | RZ95_RS03690 | -
rxn10215_c0: anteisoheptadecanoyl-1-acylglycerol-3-phosphate O-acyltransferase | fa12coa + 1-anteisoheptadecanoyl-sn-glycerol 3-phosphate -> CoA + H+ + 1,2-dianteisoheptadecanoyl-sn-glycerol 3-phosphate | cytosol | 2.3.1.51 | RZ95_RS12420 and RZ95_RS03175 | -
rxn10254_c0: anteisoheptadecanoyl-Diacylglycerol kinase | ATP + 1,2-Dianteisoheptadecanoyl-sn-glycerol <-> ADP + 1,2-dianteisoheptadecanoyl-sn-glycerol 3-phosphate | cytosol | 2.7.1.107 | RZ95_RS04460 | -
rxn10221_c0: anteisoheptadecanoyl-phosphatidate cytidylyltransferase | CTP + 1,2-dianteisoheptadecanoyl-sn-glycerol 3-phosphate <-> PPi + H+ + CDP-1,2-dianteisoheptadecanoylglycerol | cytosol | 2.7.7.41 | RZ95_RS06335 | -
rxn10227_c0: anteisoheptadecanoyl-CDPdiacylglycerol-serine O-phosphatidyltransferase | L-Serine + CDP-1,2-dianteisoheptadecanoylglycerol -> CMP + 2 H+ + Dianteisoheptadecanoylphosphatidylserine | cytosol | 2.7.8.8 | RZ95_RS02320 | -
rxn10233_c0: anteisoheptadecanoyl-phosphatidylserine decarboxylase | 2 H+ + Dianteisoheptadecanoylphosphatidylserine <-> CO2 + Dianteisoheptadecanoylphosphatidylethanolamine | cytosol | 4.1.1.65 | RZ95_RS00440 | -
rxn10260_c0: anteisoheptadecanoyl-CDPdiacylglycerol:sn-glycerol-3-phosphate 3-phosphatidyltransferase | Glycerol-3-phosphate + CDP-1,2-dianteisoheptadecanoylglycerol <-> CMP + Dianteisoheptadecanoylphosphatidylglycerophosphate | cytosol | 2.7.8.5 | RZ95_RS15375 | -
rxn10266_c0: anteisoheptadecanoyl-Phosphatidylglycerophosphate phosphohydrolase | H2O + Dianteisoheptadecanoylphosphatidylglycerophosphate -> Phosphate + H+ + Dianteisoheptadecanoylphosphatidylglycerol | cytosol | 3.1.3.27 | RZ95_RS16470 | -
rxn10206_c0: anteisoheptadecanoyl-glycerol-3-phosphate O-acyltransferase | Glycerol-3-phosphate + fa12coa -> CoA + 1-anteisoheptadecanoyl-sn-glycerol 3-phosphate | cytosol | 2.3.1.15 | RZ95_RS01925 | -
rxn05451_c0: 12-methyl-tetra-decanoyl-ACP:[acyl-carrier-protein] transferase | CoA + 2 H+ + 12-methyl-tetra-decanoyl-ACP <-> fa4coa + ACP | cytosol | 2.3.1.0 | RZ95_RS03690 | -
rxn10209_c0: anteisopentadecanoyl-glycerol-3-phosphate O-acyltransferase | Glycerol-3-phosphate + fa4coa -> CoA + 1-anteisopentadecanoyl-sn-glycerol 3-phosphate | cytosol | 2.3.1.15 | RZ95_RS01925 | -
rxn10218_c0: anteisopentadecanoyl-1-acylglycerol-3-phosphate O-acyltransferase | fa4coa + 1-anteisopentadecanoyl-sn-glycerol 3-phosphate -> CoA + H+ + 1,2-dianteisopentadecanoyl-sn-glycerol 3-phosphate | cytosol | 2.3.1.51 | RZ95_RS12420 and RZ95_RS03175 | -
rxn10224_c0: anteisopentadecanoyl-phosphatidate cytidylyltransferase | CTP + 1,2-dianteisopentadecanoyl-sn-glycerol 3-phosphate <-> PPi + H+ + CDP-1,2-dianteisopentadecanoylglycerol | cytosol | 2.7.7.41 | RZ95_RS06335 | -
rxn10230_c0: anteisopentadecanoyl-CDPdiacylglycerol-serine O-phosphatidyltransferase | L-Serine + CDP-1,2-dianteisopentadecanoylglycerol -> CMP + 2 H+ + Dianteisopentadecanoylphosphatidylserine | cytosol | 2.7.8.8 | RZ95_RS02320 | -
rxn10236_c0: anteisopentadecanoyl-phosphatidylserine decarboxylase | 2 H+ + Dianteisopentadecanoylphosphatidylserine <-> CO2 + Dianteisopentadecanoylphosphatidylethanolamine | cytosol | 4.1.1.65 | RZ95_RS00440 | -
rxn10263_c0: anteisopentadecanoyl-CDPdiacylglycerol:sn-glycerol-3-phosphate 3-phosphatidyltransferase | Glycerol-3-phosphate + CDP-1,2-dianteisopentadecanoylglycerol <-> CMP + Dianteisopentadecanoylphosphatidylglycerophosphate | cytosol | 2.7.8.5 | RZ95_RS15375 | -
rxn10269_c0: anteisopentadecanoyl-Phosphatidylglycerophosphate phosphohydrolase | H2O + Dianteisopentadecanoylphosphatidylglycerophosphate -> Phosphate + H+ + Dianteisopentadecanoylphosphatidylglycerol | cytosol | 3.1.3.27 | RZ95_RS16470 | -
rxn10257_c0: anteisopentadecanoyl-Diacylglycerol kinase | ATP + 1,2-Dianteisopentadecanoyl-sn-glycerol <-> ADP + 1,2-dianteisopentadecanoyl-sn-glycerol 3-phosphate | cytosol | 2.7.1.107 | RZ95_RS04460 | -
rxn05455_c0: 12-methyl-tridecanoyl-ACP:[acyl-carrier-protein] transferase | CoA + 2 H+ + 12-methyl-tridecanoyl-ACP <-> fa1coa + ACP | cytosol | 2.3.1.0 | RZ95_RS03690 | -
rxn10216_c0: isotetradecanoyl-1-acylglycerol-3-phosphate O-acyltransferase | fa1coa + 1-isotetradecanoyl-sn-glycerol 3-phosphate -> CoA + H+ + 1,2-diisotetradecanoyl-sn-glycerol 3-phosphate | cytosol | 2.3.1.51 | RZ95_RS12420 and RZ95_RS03175 | -
rxn10222_c0: isotetradecanoyl-phosphatidate cytidylyltransferase | CTP + 1,2-diisotetradecanoyl-sn-glycerol 3-phosphate <-> PPi + H+ + CDP-1,2-diisotetradecanoylglycerol | cytosol | 2.7.7.41 | RZ95_RS06335 | -
rxn10228_c0: isotetradecanoyl-CDPdiacylglycerol-serine O-phosphatidyltransferase | L-Serine + CDP-1,2-diisotetradecanoylglycerol -> CMP + 2 H+ + Diisotetradecanoylphosphatidylserine | cytosol | 2.7.8.8 | RZ95_RS02320 | -
rxn10234_c0: isotetradecanoyl-phosphatidylserine decarboxylase | 2 H+ + Diisotetradecanoylphosphatidylserine <-> CO2 + Diisotetradecanoylphosphatidylethanolamine | cytosol | 4.1.1.65 | RZ95_RS00440 | -
rxn10261_c0: isotetradecanoyl-CDPdiacylglycerol:sn-glycerol-3-phosphate 3-phosphatidyltransferase | Glycerol-3-phosphate + CDP-1,2-diisotetradecanoylglycerol <-> CMP + Diisotetradecanoylphosphatidylglycerophosphate | cytosol | 2.7.8.5 | RZ95_RS15375 | -
rxn10267_c0: isotetradecanoyl-Phosphatidylglycerophosphate phosphohydrolase | H2O + Diisotetradecanoylphosphatidylglycerophosphate -> Phosphate + H+ + Diisotetradecanoylphosphatidylglycerol | cytosol | 3.1.3.27 | RZ95_RS16470 | -
rxn10255_c0: isotetradecanoyl-Diacylglycerol kinase | ATP + 1,2-Diisotetradecanoyl-sn-glycerol <-> ADP + 1,2-diisotetradecanoyl-sn-glycerol 3-phosphate | cytosol | 2.7.1.107 | RZ95_RS04460 | -
rxn10207_c0: isotetradecanoyl-glycerol-3-phosphate O-acyltransferase | Glycerol-3-phosphate + fa1coa -> CoA + 1-isotetradecanoyl-sn-glycerol 3-phosphate | cytosol | 2.3.1.15 | RZ95_RS01925 | -
rxn05454_c0: 15-methyl-hexa-decanoyl-ACP:[acyl-carrier-protein] transferase | CoA + 2 H+ + 15-methyl-hexa-decanoyl-ACP <-> fa11coa + ACP | cytosol | 2.3.1.0 | RZ95_RS03690 | -
rxn10205_c0: isoheptadecanoyl-glycerol-3-phosphate O-acyltransferase | Glycerol-3-phosphate + fa11coa -> CoA + 1-isoheptadecanoyl-sn-glycerol 3-phosphate | cytosol | 2.3.1.15 | RZ95_RS01925 | -
rxn10214_c0: isoheptadecanoyl-1-acylglycerol-3-phosphate O-acyltransferase | fa11coa + 1-isoheptadecanoyl-sn-glycerol 3-phosphate -> CoA + H+ + 1,2-diisoheptadecanoyl-sn-glycerol 3-phosphate | cytosol | 2.3.1.51 | RZ95_RS12420 and RZ95_RS03175 | -
rxn10253_c0: isoheptadecanoyl-Diacylglycerol kinase | ATP + 1,2-Diisoheptadecanoyl-sn-glycerol <-> ADP + 1,2-diisoheptadecanoyl-sn-glycerol 3-phosphate | cytosol | 2.7.1.107 | RZ95_RS04460 | -
rxn10220_c0: isoheptadecanoyl-phosphatidate cytidylyltransferase | CTP + 1,2-diisoheptadecanoyl-sn-glycerol 3-phosphate <-> PPi + H+ + CDP-1,2-diisoheptadecanoylglycerol | cytosol | 2.7.7.41 | RZ95_RS06335 | -
rxn10226_c0: isoheptadecanoyl-CDPdiacylglycerol-serine O-phosphatidyltransferase | L-Serine + CDP-1,2-diisoheptadecanoylglycerol -> CMP + 2 H+ + Diisoheptadecanoylphosphatidylserine | cytosol | 2.7.8.8 | RZ95_RS02320 | -
rxn10232_c0: isoheptadecanoyl-phosphatidylserine decarboxylase | 2 H+ + Diisoheptadecanoylphosphatidylserine <-> CO2 + Diisoheptadecanoylphosphatidylethanolamine | cytosol | 4.1.1.65 | RZ95_RS00440 | -
rxn10259_c0: isoheptadecanoyl-CDPdiacylglycerol:sn-glycerol-3-phosphate 3-phosphatidyltransferase | Glycerol-3-phosphate + CDP-1,2-diisoheptadecanoylglycerol <-> CMP + Diisoheptadecanoylphosphatidylglycerophosphate | cytosol | 2.7.8.5 | RZ95_RS15375 | -
rxn10265_c0: isoheptadecanoyl-Phosphatidylglycerophosphate phosphohydrolase | H2O + Diisoheptadecanoylphosphatidylglycerophosphate -> Phosphate + H+ + Diisoheptadecanoylphosphatidylglycerol | cytosol | 3.1.3.27 | RZ95_RS16470 | -
rxn05383_c0: 3-methylbutanoyl-CoA:[acyl-carrier-protein] transferase | Isovaleryl-CoA + ACP <-> CoA + H+ + isovaleryl-ACP | cytosol | 2.3.1.0 | RZ95_RS03690 | -
rxn05384_c0: 3-methylbutanoyl-ACP:malonyl-[acyl-carrier-protein] C-acyltransferase (decarboxylating) | Malonyl-acyl-carrierprotein- + isovaleryl-ACP -> CO2 + ACP + 5-methyl-3-oxo-hexanoyl-ACP | cytosol | 2.3.1.0 | RZ95_RS05730 | -
rxn12933_c0: [Acyl-carrier-protein] acetyltransferase | Lauroyl-CoA + ACP -> CoA + Dodecanoyl-ACP | cytosol | - | - | -
rxn05385_c0: 5-methyl-3-oxo-hexanoyl-ACP:NADP+ oxidoreductase | NADPH + H+ + 5-methyl-3-oxo-hexanoyl-ACP <-> NADP + 5-methyl-3-hydroxy-hexanoyl-ACP | cytosol | 1.1.1.0 | RZ95_RS03895 and RZ95_RS07750 and RZ95_RS01360 and RZ95_RS03695 and RZ95_RS13965 and RZ95_RS08260 | -
rxn05386_c0: 5-methyl-3-hydroxy-hexanoyl-ACP hydro-lyase | 5-methyl-3-hydroxy-hexanoyl-ACP -> H2O + 5-methyl-trans-hex-2-enoyl-ACP | cytosol | 4.2.1.0 | - | -
rxn05439_c0: 5-methyl-trans-hex-2-enoyl-ACP:NAD+ oxidoreductase (A-specific) | NADH + H+ + 5-methyl-trans-hex-2-enoyl-ACP -> NAD + 5-methyl-hexanoyl-ACP | cytosol | 1.3.1.0 | RZ95_RS19675 and RZ95_RS02480 | -
rxn05388_c0: 5-methyl-hexanoyl-ACP:malonyl-[acyl-carrier-protein] C-acyltransferase (decarboxylating) | Malonyl-acyl-carrierprotein- + 5-methyl-hexanoyl-ACP -> CO2 + ACP + 7-methyl-3-oxo-octanoyl-ACP | cytosol | 2.3.1.0 | RZ95_RS05730 | -
rxn05389_c0: 7-methyl-3-oxo-octanoyl-ACP:NADP+ oxidoreductase | NADPH + H+ + 7-methyl-3-oxo-octanoyl-ACP <-> NADP + 7-methyl-3-hydroxy-octanoyl-ACP | cytosol | 1.1.1.0 | RZ95_RS01360 and RZ95_RS03895 and RZ95_RS07750 and RZ95_RS03695 and RZ95_RS13965 and RZ95_RS08260 | -
rxn05390_c0: 7-methyl-3-hydroxy-octanoyl-ACP hydro-lyase | 7-methyl-3-hydroxy-octanoyl-ACP -> H2O + 7-methyl-trans-oct-2-enoyl-ACP | cytosol | 4.2.1.0 | - | -
rxn05440_c0: 7-methyl-trans-oct-2-enoyl-ACP:NAD+ oxidoreductase (A-specific) | NADH + H+ + 7-methyl-trans-oct-2-enoyl-ACP -> NAD + 7-methyl-octanoyl-ACP | cytosol | 1.3.1.0 | RZ95_RS19675 and RZ95_RS02480 | -
rxn05392_c0: 7-methyl-octanoyl-ACP:malonyl-[acyl-carrier-protein] C-acyltransferase (decarboxylating) | Malonyl-acyl-carrierprotein- + 7-methyl-octanoyl-ACP -> CO2 + ACP + 9-methyl-3-oxo-decanoyl-ACP | cytosol | 2.3.1.0 | RZ95_RS05730 | -
rxn05393_c0: 9-methyl-3-oxo-decanoyl-ACP:NADP+ oxidoreductase | NADPH + H+ + 9-methyl-3-oxo-decanoyl-ACP <-> NADP + 9-methyl-3-hydroxy-decanoyl-ACP | cytosol | 1.1.1.0 | RZ95_RS03895 and RZ95_RS01360 and RZ95_RS07750 and RZ95_RS03695 and RZ95_RS13965 and RZ95_RS08260 | -
rxn05394_c0: 9-methyl-3-hydroxy-decanoyl-ACP hydro-lyase | 9-methyl-3-hydroxy-decanoyl-ACP -> H2O + 9-methyl-trans-dec-2-enoyl-ACP | cytosol | 4.2.1.0 | - | -
rxn05441_c0: 9-methyl-trans-dec-2-enoyl-ACP:NAD+ oxidoreductase (A-specific) | NADH + H+ + 9-methyl-trans-dec-2-enoyl-ACP -> NAD + 9-methyl-decanoyl-ACP | cytosol | 1.3.1.0 | RZ95_RS19675 and RZ95_RS02480 | -
rxn05396_c0: 9-methyl-decanoyl-ACP:malonyl-[acyl-carrier-protein] C-acyltransferase (decarboxylating) | Malonyl-acyl-carrierprotein- + 9-methyl-decanoyl-ACP -> CO2 + ACP + 11-methyl-3-oxo-dodecanoyl-ACP | cytosol | 2.3.1.0 | RZ95_RS05730 | -
rxn05397_c0: 11-methyl-3-oxo-dodecanoyl-ACP:NADP+ oxidoreductase | NADPH + H+ + 11-methyl-3-oxo-dodecanoyl-ACP <-> NADP + 11-methyl-3-hydroxy-dodecanoyl-ACP | cytosol | 1.1.1.0 | RZ95_RS01360 and RZ95_RS03895 and RZ95_RS07750 and RZ95_RS03695 and RZ95_RS13965 and RZ95_RS08260 | -
rxn05398_c0: 11-methyl-3-hydroxy-dodecanoyl-ACP hydro-lyase | 11-methyl-3-hydroxy-dodecanoyl-ACP -> H2O + 11-methyl-trans-dodec-2-enoyl-ACP | cytosol | 4.2.1.0 | - | -
rxn05442_c0: 11-methyl-trans-dodec-2-enoyl-ACP:NAD+ oxidoreductase (A-specific) | NADH + H+ + 11-methyl-trans-dodec-2-enoyl-ACP -> NAD + 11-methyl-dodecanoyl-ACP | cytosol | 1.3.1.0 | RZ95_RS19675 and RZ95_RS02480 | -
rxn05400_c0: 11-methyl-dodecanoyl-ACP:malonyl-[acyl-carrier-protein] C-acyltransferase (decarboxylating) | Malonyl-acyl-carrierprotein- + 11-methyl-dodecanoyl-ACP -> CO2 + ACP + 13-methyl-3-oxo-tetra-decanoyl-ACP | cytosol | 2.3.1.0 | RZ95_RS05730 | -
rxn05401_c0: 13-methyl-3-oxo-tetra-decanoyl-ACP:NADP+ oxidoreductase | NADPH + H+ + 13-methyl-3-oxo-tetra-decanoyl-ACP <-> NADP + 13-methyl-3-hydroxy-tetra-decanoyl-ACP | cytosol | 1.1.1.0 | RZ95_RS01360 and RZ95_RS03895 and RZ95_RS07750 and RZ95_RS03695 and RZ95_RS13965 and RZ95_RS08260 | -
rxn05402_c0: 13-methyl-3-hydroxy-tetra-decanoyl-ACP hydro-lyase | 13-methyl-3-hydroxy-tetra-decanoyl-ACP -> H2O + 13-methyl-trans-tetra-dec-2-enoyl-ACP | cytosol | 4.2.1.0 | - | -
rxn05443_c0: 13-methyl-trans-tetra-dec-2-enoyl-ACP:NAD+ oxidoreductase (A-specific) | NADH + H+ + 13-methyl-trans-tetra-dec-2-enoyl-ACP -> NAD + 13-methyl-tetra-decanoyl-ACP | cytosol | 1.3.1.0 | RZ95_RS19675 and RZ95_RS02480 | -
rxn05404_c0: 13-methyl-tetra-decanoyl-ACP:malonyl-[acyl-carrier-protein] C-acyltransferase (decarboxylating) | Malonyl-acyl-carrierprotein- + 13-methyl-tetra-decanoyl-ACP -> CO2 + ACP + 15-methyl-3-oxo-hexa-decanoyl-ACP | cytosol | 2.3.1.0 | RZ95_RS05730 | -
rxn05405_c0: 15-methyl-3-oxo-hexa-decanoyl-ACP:NADP+ oxidoreductase | NADPH + H+ + 15-methyl-3-oxo-hexa-decanoyl-ACP <-> NADP + 15-methyl-3-hydroxy-hexa-decanoyl-ACP | cytosol | 1.1.1.0 | RZ95_RS01360 and RZ95_RS03895 and RZ95_RS07750 and RZ95_RS03695 and RZ95_RS13965 and RZ95_RS08260 | -
rxn05406_c0: 15-methyl-3-hydroxy-hexa-decanoyl-ACP hydro-lyase | 15-methyl-3-hydroxy-hexa-decanoyl-ACP -> H2O + 15-methyl-trans-hexa-dec-2-enoyl-ACP | cytosol | 4.2.1.0 | - | -
rxn05444_c0: 15-methyl-trans-hexa-dec-2-enoyl-ACP:NAD+ oxidoreductase (A-specific) | NADH + H+ + 15-methyl-trans-hexa-dec-2-enoyl-ACP -> NAD + 15-methyl-hexa-decanoyl-ACP | cytosol | 1.3.1.0 | RZ95_RS19675 and RZ95_RS02480 | -
rxn05410_c0: 4-methyl-3-oxo-pentanoyl-ACP:NADP+ oxidoreductase | NADPH + H+ + 4-methyl-3-oxo-pentanoyl-ACP <-> NADP + 4-methyl-3-hydroxy-pentanoyl-ACP | cytosol | 1.1.1.0 | RZ95_RS03895 and RZ95_RS01360 and RZ95_RS07750 and RZ95_RS03695 and RZ95_RS13965 and RZ95_RS08260 | -
rxn05360_c0: 4-methyl-3-oxo-hexanoyl-ACP:NADP+ oxidoreductase | NADPH + H+ + 4-methyl-3-oxo-hexanoyl-ACP <-> NADP + 4-methyl-3-hydroxy-hexanoyl-ACP | cytosol | 1.1.1.0 | RZ95_RS01360 and RZ95_RS07750 and RZ95_RS03895 and RZ95_RS03695 and RZ95_RS13965 and RZ95_RS08260 | -